Reactions with no subsystem in Methylobacillus flagellatus KT (part 1 of 3)
Subsystem of Methylobacillus flagellatus KT SEED model (ModelSEED/ProjectNotebooks), a genome-scale metabolic model of Methylobacillus flagellatus KT. It holds 600 reactions and 350 genes.

1. EX_cpd01914_b
   L-Methionine S-oxide <->  (extracellular)

2. EX_cpd00073_b
   Urea <->  (extracellular)

3. EX_cpd00305_b
   Thiamin <->  (extracellular)

4. EX_cpd00971_b
   Na+ <->  (extracellular)

5. EX_cpd11590_b
   met-L-ala-L <->  (extracellular)

6. EX_cpd00268_b
   H2S2O3 <->  (extracellular)

7. EX_cpd00322_b
   L-Isoleucine <->  (extracellular)

8. EX_cpd00179_b
   Maltose <->  (extracellular)

9. EX_cpd00063_b
   Ca2+ <->  (extracellular)

10. EX_cpd00001_b
   H2O <->  (extracellular)

11. EX_cpd11586_b
   ala-L-glu-L <->  (extracellular)

12. EX_cpd11595_b
   chromate <->  (extracellular)

13. EX_cpd11589_b
   gly-asp-L <->  (extracellular)

14. EX_cpd15603_b
   Gly-Cys <->  (extracellular)

15. EX_cpd03847_b
   Myristic acid <->  (extracellular)

16. EX_cpd11588_b
   gly-pro-L <->  (extracellular)

17. EX_cpd00060_b
   L-Methionine <->  (extracellular)

18. EX_cpd00048_b
   Sulfate <->  (extracellular)

19. EX_cpd11575_b
   MOPS <->  (extracellular)

20. EX_cpd01262_b
   Amylotriose <->  (extracellular)

21. EX_cpd15605_b
   Gly-Phe <->  (extracellular)

22. EX_cpd11579_b
   ethanesulfonate <->  (extracellular)

23. EX_cpd00156_b
   L-Valine <->  (extracellular)

24. EX_cpd00009_b
   Phosphate <->  (extracellular)

25. EX_cpd15606_b
   Gly-Tyr <->  (extracellular)

26. EX_cpd00075_b
   Nitrite <->  (extracellular)

27. EX_cpd00013_b
   NH3 <->  (extracellular)

28. EX_cpd00039_b
   L-Lysine <->  (extracellular)

29. EX_cpd00637_b
   D-Methionine <->  (extracellular)

30. EX_cpd10515_b
   Fe2+ <->  (extracellular)

31. EX_cpd00030_b
   Mn2+ <->  (extracellular)

32. EX_cpd11591_b
   Gly-Met <->  (extracellular)

33. EX_cpd00254_b
   Mg <->  (extracellular)

34. EX_cpd11582_b
   ala-L-Thr-L <->  (extracellular)

35. EX_cpd01080_b
   ocdca <->  (extracellular)

36. EX_cpd00137_b
   Citrate <->  (extracellular)

37. EX_cpd00210_b
   Taurine <->  (extracellular)

38. EX_cpd00067_b
   H+ <->  (extracellular)

39. EX_cpd00034_b
   Zn2+ <->  (extracellular)

40. EX_cpd04098_b
   Arsenite <->  (extracellular)

41. EX_cpd15604_b
   Gly-Leu <->  (extracellular)

42. EX_cpd00149_b
   Co2+ <->  (extracellular)

43. EX_cpd11580_b
   Gly-Gln <->  (extracellular)

44. EX_cpd00107_b
   L-Leucine <->  (extracellular)

45. EX_cpd11583_b
   Ala-Leu <->  (extracellular)

46. EX_cpd11596_b
   butanesulfonate <->  (extracellular)

47. EX_cpd00007_b
   O2 <->  (extracellular)

48. EX_cpd00058_b
   Cu2+ <->  (extracellular)

49. EX_cpd00214_b
   Palmitate <->  (extracellular)

50. EX_cpd08023_b
   methanesulfonate <->  (extracellular)

51. EX_cpd01012_b
   Cd2+ <->  (extracellular)

52. EX_cpd11574_b
   Molybdate <->  (extracellular)

53. EX_cpd00635_b
   Cbl <->  (extracellular)

54. EX_cpd00531_b
   Hg2+ <->  (extracellular)

55. EX_cpd00011_b
   CO2 <->  (extracellular)

56. EX_cpd03048_b
   Isethionate <->  (extracellular)

57. EX_cpd09878_b
   Sulfoacetate <->  (extracellular)

58. EX_cpd11585_b
   L-alanylglycine <->  (extracellular)

59. EX_cpd01048_b
   Arsenate <->  (extracellular)

60. EX_cpd00205_b
   K+ <->  (extracellular)

61. EX_cpd11576_b
   L-methionine R-oxide <->  (extracellular)

62. EX_cpd11416_b
   Biomass <->  (extracellular)

63. EX_cpd11584_b
   Ala-His <->  (extracellular)

64. EX_cpd00264_b
   Spermidine <->  (extracellular)

65. EX_cpd00099_b
   Cl- <->  (extracellular)

66. EX_cpd11593_b
   ala-L-asp-L <->  (extracellular)

67. EX_cpd11592_b
   gly-glu-L <->  (extracellular)

68. EX_cpd01329_b
   Maltohexaose <->  (extracellular)

69. EX_cpd11581_b
   gly-asn-L <->  (extracellular)

70. EX_cpd10516_b
   fe3 <->  (extracellular)

71. EX_cpd00209_b
   Nitrate <->  (extracellular)

72. EX_cpd04097_b
   Pb <->  (extracellular)

73. EX_cpd01017_b
   Cys-Gly <->  (extracellular)

74. EX_cpd00395_b
   L-Cysteate <->  (extracellular)

75. EX_cpd11587_b
   Ala-Gln <->  (extracellular)

76. EX_cpd11578_b
   hexanesulfonate <->  (extracellular)

77. acyl-CoA dehydrogenase (tetradecanoyl-CoA), EC 1.3.99.3
   NADH + H+ + (2E)-Tetradecenoyl-CoA -> NAD + Myristoyl-CoA  (cytosol)
   Genes: peg.2198

78. tetradecanoyl-ACP:[acyl-carrier-protein] transferase, EC 2.3.1.1
   CoA + Myristoyl-ACP <-> Myristoyl-CoA + ACP  (cytosol)
   Genes: peg.1528

79. myristoyl-glycerol-3-phosphate O-acyltransferase, EC 2.3.1.15
   Glycerol-3-phosphate + Myristoyl-CoA -> CoA + 1-tetradecanoyl-sn-glycerol 3-phosphate  (cytosol)
   Genes: peg.1530 and peg.2351

80. 1-tetradecanoyl-sn-glycerol 3-phosphate O-acyltransferase (n-C14:0), EC 2.3.1.51
   Myristoyl-ACP + 1-tetradecanoyl-sn-glycerol 3-phosphate -> ACP + 1,2-ditetradecanoyl-sn-glycerol 3-phosphate  (cytosol)
   Genes: peg.644

81. 2-methylpropionyl-CoA:[acyl-carrier-protein] transferase, EC 2.3.1.0
   Isobutyryl-CoA + ACP <-> CoA + isobutyryl-ACP  (cytosol)
   Genes: peg.1528

82. 2-methylpropionyl-ACP:malonyl-[acyl-carrier-protein] C-acyltransferase (decarboxylating), EC 2.3.1.0
   H+ + Malonyl-acyl-carrierprotein- + isobutyryl-ACP -> CO2 + ACP + 4-methyl-3-oxo-pentanoyl-ACP  (cytosol)
   Genes: (peg.1525 and peg.1529) or (peg.1525 and peg.2676)

83. 2-methylbutanoyl-CoA:[acyl-carrier-protein] transferase, EC 2.3.1.0
   2-Methylbutyryl-CoA + ACP <-> CoA + 2-methylbutyryl-ACP  (cytosol)
   Genes: peg.1528

84. 4-methyl-3-oxo-hexanoyl-ACP:malonyl-[acyl-carrier-protein] C-acyltransferase (decarboxylating), EC 2.3.1.0
   H+ + Malonyl-acyl-carrierprotein- + 2-methylbutyryl-ACP -> CO2 + ACP + 4-methyl-3-oxo-hexanoyl-ACP  (cytosol)
   Genes: (peg.1525 and peg.1529) or (peg.1525 and peg.2676)

85. 3-methylbutanoyl-CoA:[acyl-carrier-protein] transferase, EC 2.3.1.0
   Isovaleryl-CoA + ACP <-> CoA + isovaleryl-ACP  (cytosol)
   Genes: peg.1528

86. 3-methylbutanoyl-ACP:malonyl-[acyl-carrier-protein] C-acyltransferase (decarboxylating), EC 2.3.1.0
   H+ + Malonyl-acyl-carrierprotein- + isovaleryl-ACP -> CO2 + ACP + 5-methyl-3-oxo-hexanoyl-ACP  (cytosol)
   Genes: (peg.1525 and peg.1529) or (peg.1525 and peg.2676)

87. 14-methyl-pentadecanoyl-ACP:[acyl-carrier-protein] transferase, EC 2.3.1.0
   CoA + 14-methyl-pentadecanoyl-ACP <-> fa6coa + ACP  (cytosol)
   Genes: peg.1528

88. isohexadecanoyl-1-acylglycerol-3-phosphate O-acyltransferase, EC 2.3.1.51
   fa6coa + 1-isohexadecanoyl-sn-glycerol 3-phosphate -> CoA + 1,2-diisohexadecanoyl-sn-glycerol 3-phosphate  (cytosol)
   Genes: peg.644

89. isohexadecanoyl-phosphatidate cytidylyltransferase, EC 2.7.7.41
   CTP + 1,2-diisohexadecanoyl-sn-glycerol 3-phosphate <-> PPi + CDP-1,2-diisohexadecanoylglycerol  (cytosol)
   Genes: peg.1547

90. isohexadecanoyl-CDPdiacylglycerol:sn-glycerol-3-phosphate 3-phosphatidyltransferase, EC 2.7.8.5
   Glycerol-3-phosphate + CDP-1,2-diisohexadecanoylglycerol <-> CMP + Diisohexadecanoylphosphatidylglycerophosphate  (cytosol)
   Genes: peg.1829

91. isohexadecanoyl-Phosphatidylglycerophosphate phosphohydrolase, EC 3.1.3.27
   H2O + Diisohexadecanoylphosphatidylglycerophosphate -> Phosphate + H+ + Diisohexadecanoylphosphatidylglycerol  (cytosol)
   Genes: peg.568

92. isohexadecanoyl-cardiolipin synthase
   2 Diisohexadecanoylphosphatidylglycerol <-> Glycerol + Isohexadecanoylcardiolipin (B. subtilis)  (cytosol)
   Genes: peg.1191 or peg.2406

93. anteisoheptadecanoyl-cardiolipin synthase
   2 Dianteisoheptadecanoylphosphatidylglycerol <-> Glycerol + Anteisoheptadecanoylcardiolipin (B. subtilis)  (cytosol)
   Genes: peg.1191 or peg.2406

94. anteisopentadecanoyl-cardiolipin synthase
   2 Dianteisopentadecanoylphosphatidylglycerol <-> Glycerol + Anteisopentadecanoylcardiolipin (B. subtilis)  (cytosol)
   Genes: peg.1191 or peg.2406

95. isopentadecanoyl-cardiolipin synthase
   2 Diisopentadecanoylphosphatidylglycerol <-> Glycerol + Isopentadecanoylcardiolipin (B. subtilis)  (cytosol)
   Genes: peg.1191 or peg.2406

96. stearoyl-cardiolipin synthase
   2 Phosphatidylglycerol dioctadecanoyl <-> Glycerol + Stearoylcardiolipin (B. subtilis)  (cytosol)
   Genes: peg.1191 or peg.2406

97. isotetradecanoyl-cardiolipin synthase
   2 Diisotetradecanoylphosphatidylglycerol <-> Glycerol + Isotetradecanoylcardiolipin (B. subtilis)  (cytosol)
   Genes: peg.1191 or peg.2406

98. myristoyl-cardiolipin synthase
   2 Phosphatidylglycerol ditetradecanoyl <-> Glycerol + Myristoylcardiolipin (B. subtilis)  (cytosol)
   Genes: peg.1191 or peg.2406

99. palmitoyl-cardiolipin synthase
   2 Phosphatidylglycerol dihexadecanoyl <-> Glycerol + Palmitoylcardiolipin (B. subtilis)  (cytosol)
   Genes: peg.1191 or peg.2406

100. isoheptadecanoyl-cardiolipin synthase
   2 Diisoheptadecanoylphosphatidylglycerol <-> Glycerol + Isoheptadecanoylcardiolipin (B. subtilis)  (cytosol)
   Genes: peg.1191 or peg.2406

101. Biomass
   40 H2O + 40 ATP + 3.51296e-06 NAD + 3.13844e-06 NADP + 3.04395e-06 CoA + 1.32135e-05 PPi + 2.97009e-06 FAD + 9.45358e-06 Pyridoxal phosphate + 5.82852e-06 S-Adenosyl-L-methionine + 6.72133e-06 AMP + 3.78759e-06 Heme + 4.22833e-05 Mn2+ + 5.27343e-06 GDP + 3.57782e-05 Zn2+ + 4.47227e-06 GTP + 7.59994e-06 GSH + 7.2223e-06 CMP + 2.42248e-05 Sulfate + 4.84496e-06 CTP + 5.49783e-06 TPP + 3.6914e-05 Cu2+ + 5.81395e-05 Ca2+ + 5.24962e-06 Tetrahydrofolate + 5.79945e-06 CDP + 6.64452e-05 Cl- + 2.58398e-05 Putrescine + 6.42426e-06 GMP + 3.94166e-05 Co2+ + 1.47282e-06 Calomide + 4.93754e-06 10-Formyltetrahydrofolate + 5.96303e-05 K+ + 6.18506e-06 Riboflavin + 9.68992e-05 Mg + 1.57134e-05 Spermidine + 5.0888e-06 5-Methyltetrahydrofolate + 6.76407e-05 Bactoprenyl diphosphate + 4.15282e-05 Fe2+ + 4.15282e-05 fe3 + 0.025 DNA + 0.05 mRNA + 0.5 Protein + 6.51423e-06 ACP + 1.49844e-05 core oligosaccharide lipid A + 1.60875e-05 Phosphatidylglycerol dioctadecanoyl + 3.20328e-06 Ubiquinone-8 + 3.15338e-05 Peptidoglycan polymer (n subunits) + 1.66889e-05 Diisoheptadecanoylphosphatidylglycerol + 1.66889e-05 Dianteisoheptadecanoylphosphatidylglycerol + 8.54993e-06 Stearoylcardiolipin (B. subtilis) + 8.89047e-06 Isoheptadecanoylcardiolipin (B. subtilis) + 8.89047e-06 Anteisoheptadecanoylcardiolipin (B. subtilis) -> 40 ADP + 40 Phosphate + 40 H+ + 1.47282e-06 Dimethylbenzimidazole + 1.47282e-06 Cobinamide + Biomass + 6.51423e-06 apo-ACP + 3.15338e-05 Peptidoglycan polymer (n-1 subunits)  (cytosol)
   Genes: BOF

102. Nicotinate-nucleotide:dimethylbenzimidazole, EC 2.4.2.21
   Nicotinate ribonucleotide + Dimethylbenzimidazole <-> H+ + Niacin + alpha-Ribazole 5'-phosphate  (cytosol)
   Genes: INITIAL GAP FILLING

103. Nicotinate D-ribonucleotide:pyrophosphate phosphoribosyltransferase, EC 2.4.2.11
   PPi + Nicotinate ribonucleotide <-> H+ + PRPP + Niacin  (cytosol)
   Genes: GAP FILLING

104. Orotidine-5'-phosphate:pyrophosphate phosphoribosyltransferase, EC 2.4.2.10
   PRPP + Orotate -> PPi + Orotidylic acid  (cytosol)
   Genes: peg.2513

105. Orotidine-5'-phosphate carboxy-lyase, EC 4.1.1.23
   H+ + Orotidylic acid -> CO2 + UMP  (cytosol)
   Genes: peg.1093 or peg.938

106. ATP:nucleoside-phosphate phosphotransferase, EC 2.7.4.4
   ATP + UMP <-> ADP + UDP  (cytosol)
   Genes: peg.1550

107. UDPMurAc(oyl-L-Ala-D-gamma-Glu-L-Lys-D-Ala-D-Ala):undecaprenyl-, EC 2.7.8.13
   Undecaprenylphosphate + UDPMurAc(oyl-L-Ala-D-gamma-Glu-L-Lys-D-Ala-D-Ala) <-> UMP + MurAc(oyl-L-Ala-D-gamma-Glu-L-Lys-D-Ala-D-Ala)-diphospho- undecaprenol  (cytosol)
   Genes: peg.2292

108. UDPMurAc(oyl-L-Ala-D-gamma-Glu-L-Lys-D-Ala-D-Ala):undecaprenyl-, EC 2.7.8.13
   Undecaprenylphosphate + UDP-N-acetylmuramoyl-L-alanyl-D-glutamyl-6-carboxy-L-lysyl-D-alanyl- D-alanine <-> UMP + Undecaprenyl-diphospho-N-acetylmuramoyl-L-alanyl-D-glutamyl-meso-2-6-diaminopimeloyl-D-alanyl-D-alanine  (cytosol)
   Genes: peg.2292

109. UDP-N-acetylglucosamine-N-acetylmuramyl-(pentapeptide)pyrophosphoryl-undecaprenol N-acetylglucosamine transferase, EC 2.4.1.227
   UDP-N-acetylglucosamine + Undecaprenyl-diphospho-N-acetylmuramoyl-L-alanyl-D-glutamyl-meso-2-6-diaminopimeloyl-D-alanyl-D-alanine <-> UDP + Undecaprenyl-diphospho-N-acetylmuramoyl--N-acetylglucosamine-L-ala-D-glu-meso-2-6-diaminopimeloyl-D-ala-D-ala  (cytosol)
   Genes: peg.2289

110. Peptidoglycan subunit synthesis
   Undecaprenyl-diphospho-N-acetylmuramoyl--N-acetylglucosamine-L-ala-D-glu-meso-2-6-diaminopimeloyl-D-ala-D-ala + Peptidoglycan polymer (n-1 subunits) <-> Bactoprenyl diphosphate + Peptidoglycan polymer (n subunits)  (cytosol)
   Genes: peg.2491

111. Undecaprenyl-diphospho-N-acetylmuramoyl-(N-acetylglucosamine)-, EC 6.3.1.2
   ATP + NH3 + Undecaprenyl-diphospho-N-acetylmuramoyl--N-acetylglucosamine-L-ala-D-glu-meso-2-6-diaminopimeloyl-D-ala-D-ala -> ADP + Phosphate + H+ + Undecaprenyl-diphospho-N-acetylmuramoyl-(N-acetylglucosamine)-L-alanyl-D-glutaminyl-meso-2,6-diaminopimeloyl-D-alanyl-D-alanine  (cytosol)
   Genes: peg.1883 or peg.2477 or peg.2592 or peg.455

112. UDP-N-acetylglucosamine-N-acetylmuramyl-(pentapeptide)pyrophosphoryl-undecaprenol N-acetylglucosamine transferase, EC 2.4.1.227
   UDP-N-acetylglucosamine + MurAc(oyl-L-Ala-D-gamma-Glu-L-Lys-D-Ala-D-Ala)-diphospho- undecaprenol <-> UDP + Undecaprenyl-diphospho-N-acetylmuramoyl-(N-acetylglucosamine)-L-alanyl-gamma-D-glutamyl-L-lysyl-D-alanyl-D-alanine  (cytosol)
   Genes: peg.2289

113. Undecaprenyl-diphospho-N-acetylmuramoyl-(N-acetylglucosamine)-, EC 6.3.1.2
   ATP + NH3 + Undecaprenyl-diphospho-N-acetylmuramoyl-(N-acetylglucosamine)-L-alanyl-gamma-D-glutamyl-L-lysyl-D-alanyl-D-alanine -> ADP + Phosphate + H+ + Undecaprenyl-diphospho-N-acetylmuramoyl-(N-acetylglucosamine)-L-alanyl-D-isoglutaminyl-L-lysyl-D-alanyl-D-alanine  (cytosol)
   Genes: peg.1883 or peg.2477 or peg.2592 or peg.455

114. XMP:pyrophosphate phosphoribosyltransferase, EC 2.4.2.8
   PRPP + XAN -> PPi + XMP  (cytosol)
   Genes: peg.1304

115. alpha-ribazole 5-phosphate phosphatase, EC 3.1.3.73
   H2O + alpha-Ribazole 5'-phosphate -> Phosphate + H+ + alpha-Ribazole  (cytosol)
   Genes: INITIAL GAP FILLING

116. isohexadecanoyl-CDPdiacylglycerol-serine O-phosphatidyltransferase, EC 2.7.8.8
   L-Serine + CDP-1,2-diisohexadecanoylglycerol -> CMP + H+ + Diisohexadecanoylphosphatidylserine  (cytosol)
   Genes: peg.510

117. isohexadecanoyl-Diacylglycerol kinase, EC 2.7.1.107
   ATP + 1,2-Diisohexadecanoyl-sn-glycerol <-> ADP + 1,2-diisohexadecanoyl-sn-glycerol 3-phosphate  (cytosol)
   Genes: peg.791

118. isohexadecanoyl-glycerol-3-phosphate O-acyltransferase, EC 2.3.1.15
   Glycerol-3-phosphate + fa6coa -> CoA + 1-isohexadecanoyl-sn-glycerol 3-phosphate  (cytosol)
   Genes: peg.1530 and peg.2351

119. 12-methyl-tridecanoyl-ACP:[acyl-carrier-protein] transferase, EC 2.3.1.0
   CoA + 12-methyl-tridecanoyl-ACP <-> fa1coa + ACP  (cytosol)
   Genes: peg.1528

120. isotetradecanoyl-glycerol-3-phosphate O-acyltransferase, EC 2.3.1.15
   Glycerol-3-phosphate + fa1coa -> CoA + 1-isotetradecanoyl-sn-glycerol 3-phosphate  (cytosol)
   Genes: peg.1530 and peg.2351

121. isotetradecanoyl-1-acylglycerol-3-phosphate O-acyltransferase, EC 2.3.1.51
   fa1coa + 1-isotetradecanoyl-sn-glycerol 3-phosphate -> CoA + 1,2-diisotetradecanoyl-sn-glycerol 3-phosphate  (cytosol)
   Genes: peg.644

122. isotetradecanoyl-Diacylglycerol kinase, EC 2.7.1.107
   ATP + 1,2-Diisotetradecanoyl-sn-glycerol <-> ADP + 1,2-diisotetradecanoyl-sn-glycerol 3-phosphate  (cytosol)
   Genes: peg.791

123. isotetradecanoyl-phosphatidate cytidylyltransferase, EC 2.7.7.41
   CTP + 1,2-diisotetradecanoyl-sn-glycerol 3-phosphate <-> PPi + CDP-1,2-diisotetradecanoylglycerol  (cytosol)
   Genes: peg.1547

124. isotetradecanoyl-CDPdiacylglycerol-serine O-phosphatidyltransferase, EC 2.7.8.8
   L-Serine + CDP-1,2-diisotetradecanoylglycerol -> CMP + H+ + Diisotetradecanoylphosphatidylserine  (cytosol)
   Genes: peg.510

125. isotetradecanoyl-CDPdiacylglycerol:sn-glycerol-3-phosphate 3-phosphatidyltransferase, EC 2.7.8.5
   Glycerol-3-phosphate + CDP-1,2-diisotetradecanoylglycerol <-> CMP + Diisotetradecanoylphosphatidylglycerophosphate  (cytosol)
   Genes: peg.1829

126. isotetradecanoyl-Phosphatidylglycerophosphate phosphohydrolase, EC 3.1.3.27
   H2O + Diisotetradecanoylphosphatidylglycerophosphate -> Phosphate + H+ + Diisotetradecanoylphosphatidylglycerol  (cytosol)
   Genes: peg.568

127. hexadecanoyl-ACP:[acyl-carrier-protein] transferase, EC 2.3.1.2
   CoA + hexadecanoyl-acp <-> Palmitoyl-CoA + ACP  (cytosol)
   Genes: peg.1528

128. palmitoyl-glycerol-3-phosphate O-acyltransferase, EC 2.3.1.15
   Glycerol-3-phosphate + Palmitoyl-CoA -> CoA + 1-hexadecanoyl-sn-glycerol 3-phosphate  (cytosol)
   Genes: peg.1530 and peg.2351

129. palmitoyl-1-acylglycerol-3-phosphate O-acyltransferase, EC 2.3.1.51
   Palmitoyl-CoA + 1-hexadecanoyl-sn-glycerol 3-phosphate -> CoA + 1,2-dihexadecanoyl-sn-glycerol 3-phosphate  (cytosol)
   Genes: peg.644

130. diacylglycerol kinase (n-C16:0), EC 2.7.1.107
   ATP + 1,2-Diacyl-sn-glycerol dihexadecanoyl <-> ADP + 1,2-dihexadecanoyl-sn-glycerol 3-phosphate  (cytosol)
   Genes: peg.791

131. CDP-diacylglycerol synthetase (n-C16:0), EC 2.7.7.41
   CTP + 1,2-dihexadecanoyl-sn-glycerol 3-phosphate <-> PPi + CDP-1,2-dihexadecanoylglycerol  (cytosol)
   Genes: peg.1547

132. Phosphatidylserine syntase (n-C16:0), EC 2.7.8.8
   L-Serine + CDP-1,2-dihexadecanoylglycerol -> CMP + H+ + phosphatidylserine dihexadecanoyl  (cytosol)
   Genes: peg.510

133. Phosphatidylglycerol synthase (n-C16:0), EC 2.7.8.5
   Glycerol-3-phosphate + CDP-1,2-dihexadecanoylglycerol <-> CMP + Phosphatidylglycerophosphate dihexadecanoyl  (cytosol)
   Genes: peg.1829

134. phosphatidylglycerol phosphate phosphatase (n-C16:0), EC 3.1.3.27
   H2O + Phosphatidylglycerophosphate dihexadecanoyl -> Phosphate + H+ + Phosphatidylglycerol dihexadecanoyl  (cytosol)
   Genes: peg.568

135. Phospholipase A1 (phosphatidylglycerol, n-C16:0) (periplasm), EC 3.1.1.32
   H2O + Phosphatidylglycerol dihexadecanoyl <-> H+ + Palmitate + 2-Acyl-sn-glycero-3-phosphoglycerol hexadecanoyl  (cytosol)
   Genes: peg.1427

136. Hexadecanoate transport via proton symport
   H+ [extracellular] + Palmitate [extracellular] <-> H+ [cytosol] + Palmitate [cytosol]
   Genes: peg.2695

137. Phospholipase A1 (phosphatidylethanolamine, n-C16:0) (periplasm), EC 3.1.1.32
   H2O + phosphatidylethanolamine dihexadecanoyl <-> H+ + Palmitate + 2-Acyl-sn-glycero-3-phosphoethanolamine (n-C16:0)  (cytosol)
   Genes: peg.1427

138. Phospholipase A1 (phosphatidate, n-C16:0) (periplasm), EC 3.1.1.32
   H2O + 1,2-dihexadecanoyl-sn-glycerol 3-phosphate <-> H+ + Palmitate + 2-hexadecanoyl-sn-glycerol 3-phosphate  (cytosol)
   Genes: peg.1427

139. Phospholipase A2 (phosphatidylglycerol, n-C16:0) (periplasm), EC 3.1.1.4
   H2O + Phosphatidylglycerol dihexadecanoyl <-> H+ + Palmitate + 1-Acyl-sn-glycero-3-phosphoglycerol hexadecanoyl  (cytosol)
   Genes: peg.1427

140. Phospholipase A2 (phosphatidate, n-C16:0) (periplasm), EC 3.1.1.4
   H2O + 1,2-dihexadecanoyl-sn-glycerol 3-phosphate <-> H+ + Palmitate + 1-hexadecanoyl-sn-glycerol 3-phosphate  (cytosol)
   Genes: peg.1427

141. Phospholipase A2 (phosphatidylethanolamine, n-C16:0) (periplasm), EC 3.1.1.4
   H2O + phosphatidylethanolamine dihexadecanoyl <-> H+ + Palmitate + 1-Acyl-sn-glycero-3-phosphoethanolamine hexadecanoyl  (cytosol)
   Genes: peg.1427

142. 1-hexadecanoyl-sn-glycerol 3-phosphate O-acyltransferase (n-C16:0), EC 2.3.1.51
   Palmitoyl-ACP + 1-hexadecanoyl-sn-glycerol 3-phosphate -> ACP + 1,2-dihexadecanoyl-sn-glycerol 3-phosphate  (cytosol)
   Genes: peg.644

143. 13-methyl-tetra-decanoyl-ACP:[acyl-carrier-protein] transferase, EC 2.3.1.0
   CoA + 13-methyl-tetra-decanoyl-ACP <-> fa3coa + ACP  (cytosol)
   Genes: peg.1528

144. isopentadecanoyl-1-acylglycerol-3-phosphate O-acyltransferase, EC 2.3.1.51
   fa3coa + 1-isopentadecanoyl-sn-glycerol 3-phosphate -> CoA + 1,2-diisopentadecanoyl-sn-glycerol 3-phosphate  (cytosol)
   Genes: peg.644

145. isopentadecanoyl-Diacylglycerol kinase, EC 2.7.1.107
   ATP + 1,2-Diisopentadecanoyl-sn-glycerol <-> ADP + 1,2-diisopentadecanoyl-sn-glycerol 3-phosphate  (cytosol)
   Genes: peg.791

146. isopentadecanoyl-phosphatidate cytidylyltransferase, EC 2.7.7.41
   CTP + 1,2-diisopentadecanoyl-sn-glycerol 3-phosphate <-> PPi + CDP-1,2-diisopentadecanoylglycerol  (cytosol)
   Genes: peg.1547

147. isopentadecanoyl-CDPdiacylglycerol:sn-glycerol-3-phosphate 3-phosphatidyltransferase, EC 2.7.8.5
   Glycerol-3-phosphate + CDP-1,2-diisopentadecanoylglycerol <-> CMP + Diisopentadecanoylphosphatidylglycerophosphate  (cytosol)
   Genes: peg.1829

148. isopentadecanoyl-Phosphatidylglycerophosphate phosphohydrolase, EC 3.1.3.27
   H2O + Diisopentadecanoylphosphatidylglycerophosphate -> Phosphate + H+ + Diisopentadecanoylphosphatidylglycerol  (cytosol)
   Genes: peg.568

149. isopentadecanoyl-CDPdiacylglycerol-serine O-phosphatidyltransferase, EC 2.7.8.8
   L-Serine + CDP-1,2-diisopentadecanoylglycerol -> CMP + H+ + Diisopentadecanoylphosphatidylserine  (cytosol)
   Genes: peg.510

150. isopentadecanoyl-glycerol-3-phosphate O-acyltransferase, EC 2.3.1.15
   Glycerol-3-phosphate + fa3coa -> CoA + 1-isopentadecanoyl-sn-glycerol 3-phosphate  (cytosol)
   Genes: peg.1530 and peg.2351

151. 14-methyl-hexa-decanoyl-ACP:[acyl-carrier-protein] transferase, EC 2.3.1.0
   CoA + 14-methyl-hexa-decanoyl-ACP <-> fa12coa + ACP  (cytosol)
   Genes: peg.1528

152. anteisoheptadecanoyl-1-acylglycerol-3-phosphate O-acyltransferase, EC 2.3.1.51
   fa12coa + 1-anteisoheptadecanoyl-sn-glycerol 3-phosphate -> CoA + 1,2-dianteisoheptadecanoyl-sn-glycerol 3-phosphate  (cytosol)
   Genes: peg.644

153. anteisoheptadecanoyl-Diacylglycerol kinase, EC 2.7.1.107
   ATP + 1,2-Dianteisoheptadecanoyl-sn-glycerol <-> ADP + 1,2-dianteisoheptadecanoyl-sn-glycerol 3-phosphate  (cytosol)
   Genes: peg.791

154. anteisoheptadecanoyl-phosphatidate cytidylyltransferase, EC 2.7.7.41
   CTP + 1,2-dianteisoheptadecanoyl-sn-glycerol 3-phosphate <-> PPi + CDP-1,2-dianteisoheptadecanoylglycerol  (cytosol)
   Genes: peg.1547

155. anteisoheptadecanoyl-CDPdiacylglycerol-serine O-phosphatidyltransferase, EC 2.7.8.8
   L-Serine + CDP-1,2-dianteisoheptadecanoylglycerol -> CMP + H+ + Dianteisoheptadecanoylphosphatidylserine  (cytosol)
   Genes: peg.510

156. anteisoheptadecanoyl-CDPdiacylglycerol:sn-glycerol-3-phosphate 3-phosphatidyltransferase, EC 2.7.8.5
   Glycerol-3-phosphate + CDP-1,2-dianteisoheptadecanoylglycerol <-> CMP + Dianteisoheptadecanoylphosphatidylglycerophosphate  (cytosol)
   Genes: peg.1829

157. anteisoheptadecanoyl-Phosphatidylglycerophosphate phosphohydrolase, EC 3.1.3.27
   H2O + Dianteisoheptadecanoylphosphatidylglycerophosphate -> Phosphate + H+ + Dianteisoheptadecanoylphosphatidylglycerol  (cytosol)
   Genes: peg.568

158. anteisoheptadecanoyl-glycerol-3-phosphate O-acyltransferase, EC 2.3.1.15
   Glycerol-3-phosphate + fa12coa -> CoA + 1-anteisoheptadecanoyl-sn-glycerol 3-phosphate  (cytosol)
   Genes: peg.1530 and peg.2351

159. 12-methyl-tetra-decanoyl-ACP:[acyl-carrier-protein] transferase, EC 2.3.1.0
   CoA + 12-methyl-tetra-decanoyl-ACP <-> fa4coa + ACP  (cytosol)
   Genes: peg.1528

160. anteisopentadecanoyl-glycerol-3-phosphate O-acyltransferase, EC 2.3.1.15
   Glycerol-3-phosphate + fa4coa -> CoA + 1-anteisopentadecanoyl-sn-glycerol 3-phosphate  (cytosol)
   Genes: peg.1530 and peg.2351

161. anteisopentadecanoyl-1-acylglycerol-3-phosphate O-acyltransferase, EC 2.3.1.51
   fa4coa + 1-anteisopentadecanoyl-sn-glycerol 3-phosphate -> CoA + 1,2-dianteisopentadecanoyl-sn-glycerol 3-phosphate  (cytosol)
   Genes: peg.644

162. anteisopentadecanoyl-Diacylglycerol kinase, EC 2.7.1.107
   ATP + 1,2-Dianteisopentadecanoyl-sn-glycerol <-> ADP + 1,2-dianteisopentadecanoyl-sn-glycerol 3-phosphate  (cytosol)
   Genes: peg.791

163. anteisopentadecanoyl-phosphatidate cytidylyltransferase, EC 2.7.7.41
   CTP + 1,2-dianteisopentadecanoyl-sn-glycerol 3-phosphate <-> PPi + CDP-1,2-dianteisopentadecanoylglycerol  (cytosol)
   Genes: peg.1547

164. anteisopentadecanoyl-CDPdiacylglycerol-serine O-phosphatidyltransferase, EC 2.7.8.8
   L-Serine + CDP-1,2-dianteisopentadecanoylglycerol -> CMP + H+ + Dianteisopentadecanoylphosphatidylserine  (cytosol)
   Genes: peg.510

165. anteisopentadecanoyl-CDPdiacylglycerol:sn-glycerol-3-phosphate 3-phosphatidyltransferase, EC 2.7.8.5
   Glycerol-3-phosphate + CDP-1,2-dianteisopentadecanoylglycerol <-> CMP + Dianteisopentadecanoylphosphatidylglycerophosphate  (cytosol)
   Genes: peg.1829

166. anteisopentadecanoyl-Phosphatidylglycerophosphate phosphohydrolase, EC 3.1.3.27
   H2O + Dianteisopentadecanoylphosphatidylglycerophosphate -> Phosphate + H+ + Dianteisopentadecanoylphosphatidylglycerol  (cytosol)
   Genes: peg.568

167. 15-methyl-hexa-decanoyl-ACP:[acyl-carrier-protein] transferase, EC 2.3.1.0
   CoA + 15-methyl-hexa-decanoyl-ACP <-> fa11coa + ACP  (cytosol)
   Genes: peg.1528

168. isoheptadecanoyl-1-acylglycerol-3-phosphate O-acyltransferase, EC 2.3.1.51
   fa11coa + 1-isoheptadecanoyl-sn-glycerol 3-phosphate -> CoA + 1,2-diisoheptadecanoyl-sn-glycerol 3-phosphate  (cytosol)
   Genes: peg.644

169. isoheptadecanoyl-phosphatidate cytidylyltransferase, EC 2.7.7.41
   CTP + 1,2-diisoheptadecanoyl-sn-glycerol 3-phosphate <-> PPi + CDP-1,2-diisoheptadecanoylglycerol  (cytosol)
   Genes: peg.1547

170. isoheptadecanoyl-CDPdiacylglycerol:sn-glycerol-3-phosphate 3-phosphatidyltransferase, EC 2.7.8.5
   Glycerol-3-phosphate + CDP-1,2-diisoheptadecanoylglycerol <-> CMP + Diisoheptadecanoylphosphatidylglycerophosphate  (cytosol)
   Genes: peg.1829

171. isoheptadecanoyl-Phosphatidylglycerophosphate phosphohydrolase, EC 3.1.3.27
   H2O + Diisoheptadecanoylphosphatidylglycerophosphate -> Phosphate + H+ + Diisoheptadecanoylphosphatidylglycerol  (cytosol)
   Genes: peg.568

172. isoheptadecanoyl-CDPdiacylglycerol-serine O-phosphatidyltransferase, EC 2.7.8.8
   L-Serine + CDP-1,2-diisoheptadecanoylglycerol -> CMP + H+ + Diisoheptadecanoylphosphatidylserine  (cytosol)
   Genes: peg.510

173. isoheptadecanoyl-Diacylglycerol kinase, EC 2.7.1.107
   ATP + 1,2-Diisoheptadecanoyl-sn-glycerol <-> ADP + 1,2-diisoheptadecanoyl-sn-glycerol 3-phosphate  (cytosol)
   Genes: peg.791

174. isoheptadecanoyl-glycerol-3-phosphate O-acyltransferase, EC 2.3.1.15
   Glycerol-3-phosphate + fa11coa -> CoA + 1-isoheptadecanoyl-sn-glycerol 3-phosphate  (cytosol)
   Genes: peg.1530 and peg.2351

175. stearyl-ACP:[acyl-carrier-protein] transferase, EC 2.3.1.3
   CoA + Octodecanoyl-ACP <-> strcoa + ACP  (cytosol)
   Genes: peg.1528

176. stearoyl-1-acylglycerol-3-phosphate O-acyltransferase, EC 2.3.1.51
   strcoa + 1-octadecanoyl-sn-glycerol 3-phosphate -> CoA + 1,2-dioctadecanoyl-sn-glycerol 3-phosphate  (cytosol)
   Genes: peg.644

177. Phospholipase A2 (phosphatidate, n-C18:0) (periplasm), EC 3.1.1.4
   H2O + 1,2-dioctadecanoyl-sn-glycerol 3-phosphate <-> H+ + ocdca_C18H35O2 + 1-octadecanoyl-sn-glycerol 3-phosphate  (cytosol)
   Genes: peg.1427

178. Phospholipase A2 (phosphatidylethanolamine, n-C18:0) (periplasm), EC 3.1.1.4
   H2O + phosphatidylethanolamine dioctadecanoyl <-> 3 H+ + ocdca_C18H35O2 + L-2-Lysophosphatidylethanolamine  (cytosol)
   Genes: peg.1427

179. Phospholipase A1 (phosphatidylethanolamine, n-C18:0) (periplasm), EC 3.1.1.32
   H2O + phosphatidylethanolamine dioctadecanoyl <-> H+ + ocdca_C18H35O2 + 2-Acyl-sn-glycero-3-phosphoethanolamine (n-C18:0)  (cytosol)
   Genes: peg.1427

180. Phospholipase A1 (phosphatidate, n-C18:0) (periplasm), EC 3.1.1.32
   H2O + 1,2-dioctadecanoyl-sn-glycerol 3-phosphate <-> H+ + ocdca_C18H35O2 + 2-octadecanoyl-sn-glycerol 3-phosphate  (cytosol)
   Genes: peg.1427

181. Phospholipase A1 (phosphatidylglycerol, n-C18:0) (periplasm), EC 3.1.1.32
   H2O + Phosphatidylglycerol dioctadecanoyl <-> H+ + ocdca_C18H35O2 + 2-Acyl-sn-glycero-3-phosphoglycerol octadecanoyl  (cytosol)
   Genes: peg.1427

182. Phospholipase A2 (phosphatidylglycerol, n-C18:0) (periplasm), EC 3.1.1.4
   H2O + Phosphatidylglycerol dioctadecanoyl <-> H+ + ocdca_C18H35O2 + 1-Acyl-sn-glycero-3-phosphoglycerol octadecanoyl  (cytosol)
   Genes: peg.1427

183. Phospholipase A2 (phosphatidylglycerol, n-C18:0) (periplasm), EC 3.1.1.4
   H2O + Phosphatidylglycerol dioctadecanoyl <-> H+ + ocdca + 1-Acyl-sn-glycero-3-phosphoglycerol octadecanoyl  (cytosol)
   Genes: peg.1427

184. Octadecanoate transport via proton symport
   H+ [extracellular] + ocdca [extracellular] <-> H+ [cytosol] + ocdca [cytosol]
   Genes: peg.2695

185. Phospholipase A2 (phosphatidate, n-C18:0) (periplasm), EC 3.1.1.4
   H2O + 1,2-dioctadecanoyl-sn-glycerol 3-phosphate <-> H+ + ocdca + 1-octadecanoyl-sn-glycerol 3-phosphate  (cytosol)
   Genes: peg.1427

186. Phospholipase A1 (phosphatidate, n-C18:0) (periplasm), EC 3.1.1.32
   H2O + 1,2-dioctadecanoyl-sn-glycerol 3-phosphate <-> H+ + ocdca + 2-octadecanoyl-sn-glycerol 3-phosphate  (cytosol)
   Genes: peg.1427

187. Phospholipase A1 (phosphatidylglycerol, n-C18:0) (periplasm), EC 3.1.1.32
   H2O + Phosphatidylglycerol dioctadecanoyl <-> H+ + ocdca + 2-Acyl-sn-glycero-3-phosphoglycerol octadecanoyl  (cytosol)
   Genes: peg.1427

188. Phospholipase A1 (phosphatidylethanolamine, n-C18:0) (periplasm), EC 3.1.1.32
   H2O + phosphatidylethanolamine dioctadecanoyl <-> H+ + ocdca + 2-Acyl-sn-glycero-3-phosphoethanolamine (n-C18:0)  (cytosol)
   Genes: peg.1427

189. Phospholipase A2 (phosphatidylethanolamine, n-C18:0) (periplasm), EC 3.1.1.4
   H2O + phosphatidylethanolamine dioctadecanoyl <-> 3 H+ + ocdca + L-2-Lysophosphatidylethanolamine  (cytosol)
   Genes: peg.1427

190. Lysophospholipase L2 (2-acylglycerophosphotidate, n-C18:0), EC 3.1.1.5
   H2O + 2-octadecanoyl-sn-glycerol 3-phosphate <-> H+ + Glycerol-3-phosphate + ocdca  (cytosol)
   Genes: GAP FILLING

191. glycerol-3-phosphate acyltransferase (C14:1), EC 2.3.1.15
   Glycerol-3-phosphate + Tetradecenoyl-ACP -> ACP + 1-tetradec-7-enoyl-sn-glycerol 3-phosphate  (cytosol)
   Genes: peg.1530 and peg.2351

192. Phospholipase A2 (phosphatidate, n-C14:1) (periplasm), EC 3.1.1.4
   H2O + 1,2-ditetradec-7-enoyl-sn-glycerol 3-phosphate <-> H+ + tetradecenoate + 1-tetradec-7-enoyl-sn-glycerol 3-phosphate  (cytosol)
   Genes: peg.1427

193. Phospholipase A1 (phosphatidylglycerol, n-C14:1) (periplasm), EC 3.1.1.32
   H2O + Phosphatidylglycerol ditetradec-7-enoyl <-> H+ + tetradecenoate + 2-Acyl-sn-glycero-3-phosphoglycerol tetradec-7-enoyl  (cytosol)
   Genes: peg.1427

194. Phospholipase A1 (phosphatidate, n-C14:1) (periplasm), EC 3.1.1.32
   H2O + 1,2-ditetradec-7-enoyl-sn-glycerol 3-phosphate <-> H+ + tetradecenoate + 2-tetradec-7-enoyl-sn-glycerol 3-phosphate  (cytosol)
   Genes: peg.1427

195. Phospholipase A1 (phosphatidylethanolamine, n-C14:1) (periplasm), EC 3.1.1.32
   H2O + phosphatidylethanolamine ditetradec-7-enoyl <-> H+ + tetradecenoate + 2-Acyl-sn-glycero-3-phosphoethanolamine tetradec-7-enoyl  (cytosol)
   Genes: peg.1427

196. Phospholipase A2 (phosphatidylethanolamine, n-C14:1) (periplasm), EC 3.1.1.4
   H2O + phosphatidylethanolamine ditetradec-7-enoyl <-> H+ + tetradecenoate + 1-Acyl-sn-glycero-3-phosphoethanolamine tetradec-7-enoyl  (cytosol)
   Genes: peg.1427

197. Phospholipase A2 (phosphatidylglycerol, n-C14:1) (periplasm), EC 3.1.1.4
   H2O + Phosphatidylglycerol ditetradec-7-enoyl <-> H+ + tetradecenoate + 1-Acyl-sn-glycero-3-phosphoglycerol tetradec-7-enoyl  (cytosol)
   Genes: peg.1427

198. 1-tetradec-7-enoyl-sn-glycerol 3-phosphate O-acyltransferase (n-C14:1), EC 2.3.1.51
   Tetradecenoyl-ACP + 1-tetradec-7-enoyl-sn-glycerol 3-phosphate -> ACP + 1,2-ditetradec-7-enoyl-sn-glycerol 3-phosphate  (cytosol)
   Genes: peg.644

199. CDP-diacylglycerol synthetase (n-C14:1), EC 2.7.7.41
   CTP + 1,2-ditetradec-7-enoyl-sn-glycerol 3-phosphate <-> PPi + CDP-1,2-ditetradec-7-enoylglycerol  (cytosol)
   Genes: peg.1547

200. Phosphatidylserine syntase (n-C14:1), EC 2.7.8.8
   L-Serine + CDP-1,2-ditetradec-7-enoylglycerol -> CMP + H+ + phosphatidylserine ditetradec-7-enoyl  (cytosol)
   Genes: peg.510

201. Phosphatidylglycerol synthase (n-C14:1), EC 2.7.8.5
   Glycerol-3-phosphate + CDP-1,2-ditetradec-7-enoylglycerol <-> CMP + Phosphatidylglycerophosphate ditetradec-7-enoyl  (cytosol)
   Genes: peg.1829

202. phosphatidylglycerol phosphate phosphatase (n-C14:1), EC 3.1.3.27
   H2O + Phosphatidylglycerophosphate ditetradec-7-enoyl -> Phosphate + H+ + Phosphatidylglycerol ditetradec-7-enoyl  (cytosol)
   Genes: peg.568

203. diacylglycerol kinase (n-C14:1), EC 2.7.1.107
   ATP + 1,2-Diacyl-sn-glycerol ditetradec-7-enoyl <-> ADP + 1,2-ditetradec-7-enoyl-sn-glycerol 3-phosphate  (cytosol)
   Genes: peg.791

204. glycerol-3-phosphate acyltransferase (C12:0), EC 2.3.1.15
   Glycerol-3-phosphate + Dodecanoyl-ACP -> ACP + 1-dodecanoyl-sn-glycerol 3-phosphate  (cytosol)
   Genes: peg.1530 and peg.2351

205. 1-tetradecanoyl-sn-glycerol 3-phosphate O-acyltransferase (n-C12:0), EC 2.3.1.51
   Dodecanoyl-ACP + 1-dodecanoyl-sn-glycerol 3-phosphate -> ACP + 1,2-didodecanoyl-sn-glycerol 3-phosphate  (cytosol)
   Genes: peg.644

206. CDP-diacylglycerol synthetase (n-C12:0), EC 2.7.7.41
   CTP + 1,2-didodecanoyl-sn-glycerol 3-phosphate <-> PPi + CDP-1,2-didodecanoylglycerol  (cytosol)
   Genes: peg.1547

207. Phosphatidylglycerol synthase (n-C12:0), EC 2.7.8.5
   Glycerol-3-phosphate + CDP-1,2-didodecanoylglycerol <-> CMP + Phosphatidylglycerophosphate didodecanoyl  (cytosol)
   Genes: peg.1829

208. phosphatidylglycerol phosphate phosphatase (n-C14:0), EC 3.1.3.27
   H2O + Phosphatidylglycerophosphate didodecanoyl -> Phosphate + H+ + Phosphatidylglycerol didodecanoyl  (cytosol)
   Genes: peg.568

209. Phospholipase A2 (phosphatidylglycerol, n-C12:0) (periplasm), EC 3.1.1.4
   H2O + Phosphatidylglycerol didodecanoyl <-> H+ + ddca + 1-Acyl-sn-glycero-3-phosphoglycerol dodecanoyl  (cytosol)
   Genes: peg.1427

210. Phospholipase A1 (phosphatidylethanolamine, n-C12:0) (periplasm), EC 3.1.1.32
   H2O + phosphatidylethanolamine didodecanoyl <-> H+ + ddca + 2-Acyl-sn-glycero-3-phosphoethanolamine dodecanoyl  (cytosol)
   Genes: peg.1427

211. Phospholipase A2 (phosphatidylethanolamine, n-C12:0) (periplasm), EC 3.1.1.4
   H2O + phosphatidylethanolamine didodecanoyl <-> H+ + ddca + 1-Acyl-sn-glycero-3-phosphoethanolamine dodecanoyl  (cytosol)
   Genes: peg.1427

212. Phospholipase A1 (phosphatidate, n-C12:0) (periplasm), EC 3.1.1.32
   H2O + 1,2-didodecanoyl-sn-glycerol 3-phosphate <-> H+ + ddca + 2-dodecanoyl-sn-glycerol 3-phosphate  (cytosol)
   Genes: peg.1427

213. Phospholipase A1 (phosphatidylglycerol, n-C12:0) (periplasm), EC 3.1.1.32
   H2O + Phosphatidylglycerol didodecanoyl <-> H+ + ddca + 2-Acyl-sn-glycero-3-phosphoglycerol dodecanoyl  (cytosol)
   Genes: peg.1427

214. Phospholipase A2 (phosphatidate, n-C12:0) (periplasm), EC 3.1.1.4
   H2O + 1,2-didodecanoyl-sn-glycerol 3-phosphate <-> H+ + ddca + 1-dodecanoyl-sn-glycerol 3-phosphate  (cytosol)
   Genes: peg.1427

215. Phosphatidylserine syntase (n-C12:0), EC 2.7.8.8
   L-Serine + CDP-1,2-didodecanoylglycerol -> CMP + H+ + phosphatidylserine didodecanoyl  (cytosol)
   Genes: peg.510

216. diacylglycerol kinase (n-C12:0), EC 2.7.1.107
   ATP + 1,2-Diacyl-sn-glycerol didodecanoyl <-> ADP + 1,2-didodecanoyl-sn-glycerol 3-phosphate  (cytosol)
   Genes: peg.791

217. Phosphatidylglycerol synthase (n-C16:1), EC 2.7.8.5
   Glycerol-3-phosphate + CDP-1,2-dihexadec-9-enoylglycerol <-> CMP + Phosphatidylglycerophosphate dihexadec-9-enoyl  (cytosol)
   Genes: peg.1829

218. phosphatidylglycerol phosphate phosphatase (n-C16:1), EC 3.1.3.27
   H2O + Phosphatidylglycerophosphate dihexadec-9-enoyl -> Phosphate + H+ + Phosphatidylglycerol dihexadec-9-enoyl  (cytosol)
   Genes: peg.568

219. Phospholipase A1 (phosphatidylglycerol, n-C16:1) (periplasm), EC 3.1.1.32
   H2O + Phosphatidylglycerol dihexadec-9-enoyl <-> H+ + hexadecenoate + 2-Acyl-sn-glycero-3-phosphoglycerol hexadec-9-enoyl  (cytosol)
   Genes: peg.1427

220. Phospholipase A1 (phosphatidylethanolamine, n-C16:1) (periplasm), EC 3.1.1.32
   H2O + phosphatidylethanolamine dihexadec-9enoyl <-> H+ + hexadecenoate + 2-Acyl-sn-glycero-3-phosphoethanolamine hexadec-9-enoyl  (cytosol)
   Genes: peg.1427

221. Phospholipase A1 (phosphatidate, n-C16:1) (periplasm), EC 3.1.1.32
   H2O + 1,2-dihexadec-9-enoyl-sn-glycerol 3-phosphate <-> H+ + hexadecenoate + 2-hexadec-9-enoyl-sn-glycerol 3-phosphate  (cytosol)
   Genes: peg.1427

222. Phospholipase A2 (phosphatidate, n-C16:1) (periplasm), EC 3.1.1.4
   H2O + 1,2-dihexadec-9-enoyl-sn-glycerol 3-phosphate <-> H+ + hexadecenoate + 1-hexadec-9-enoyl-sn-glycerol 3-phosphate  (cytosol)
   Genes: peg.1427

223. Phospholipase A2 (phosphatidylethanolamine, n-C16:1) (periplasm), EC 3.1.1.4
   H2O + phosphatidylethanolamine dihexadec-9enoyl <-> H+ + hexadecenoate + 1-Acyl-sn-glycero-3-phosphoethanolamine hexadec-9-enoyl  (cytosol)
   Genes: peg.1427

224. Phospholipase A2 (phosphatidylglycerol, n-C16:1) (periplasm), EC 3.1.1.4
   H2O + Phosphatidylglycerol dihexadec-9-enoyl <-> H+ + hexadecenoate + 1-Acyl-sn-glycero-3-phosphoglycerol hexadec-9-enoyl  (cytosol)
   Genes: peg.1427

225. 1-hexadec-7-enoyl-sn-glycerol 3-phosphate O-acyltransferase (n-C16:1), EC 2.3.1.51
   Hexadecenoyl-ACP + 1-hexadec-9-enoyl-sn-glycerol 3-phosphate -> ACP + 1,2-dihexadec-9-enoyl-sn-glycerol 3-phosphate  (cytosol)
   Genes: peg.644

226. CDP-diacylglycerol synthetase (n-C16:1), EC 2.7.7.41
   CTP + 1,2-dihexadec-9-enoyl-sn-glycerol 3-phosphate <-> PPi + CDP-1,2-dihexadec-9-enoylglycerol  (cytosol)
   Genes: peg.1547

227. Phosphatidylserine syntase (n-C16:1), EC 2.7.8.8
   L-Serine + CDP-1,2-dihexadec-9-enoylglycerol -> CMP + H+ + phosphatidylserine dihexadec-9-enoyl  (cytosol)
   Genes: peg.510

228. diacylglycerol kinase (n-C16:1), EC 2.7.1.107
   ATP + 1,2-Diacyl-sn-glycerol dihexadec-9-enoyl <-> ADP + 1,2-dihexadec-9-enoyl-sn-glycerol 3-phosphate  (cytosol)
   Genes: peg.791

229. Phosphatidylglycerol synthase (n-C18:0), EC 2.7.8.5
   Glycerol-3-phosphate + CDP-1,2-dioctadecanoylglycerol <-> CMP + Phosphatidylglycerophosphate dioctadecanoyl  (cytosol)
   Genes: peg.1829